Carotenoid biosynthesis in Microcystis aeruginosa PCC 9809
Subsystem of Microcystis_aeruginosa_PCC_9809_net_KBase_model (jackmeersman/ComputationalBiologyResearch), a genome-scale metabolic model of Microcystis aeruginosa PCC 9809. It holds 10 reactions and 3 genes.
The model file names no subsystems; reactions are grouped by the subsystem or pathway that their identifiers have in BiGG, VMH, KEGG or MetaCyc, so a group may be only a fragment of its pathway.

1. carotenoid beta end group lyase decyclizing (rxn11625_c0), EC 5.5.1.-, 5.5.1.19
   Neurosporene <-> beta-Zeacarotene  (cytosol_0)
   Genes: kb|g.24956.CDS.1014

2. carotenoid beta end group lyase decyclizing (rxn07646_c0), EC 5.5.1.19
   beta-Zeacarotene <-> 7,8-Dihydro-beta-carotene  (cytosol_0)
   Genes: kb|g.24956.CDS.1014

3. Geranylgeranyl diphosphate geranylgeranyl diphosphate geranylgeranyltransferase (rxn01489_c0), EC 2.5.1.32, 2.5.1.99
   2 Geranylgeranyl diphosphate -> PPi + H+ + Prephytoene diphosphate  (cytosol_0)
   Genes: kb|g.24956.CDS.852

4. prephytoene diphosphate geranylgeranyl diphosphate geranylgeranyltransferase (rxn02945_c0), EC 2.5.1.32
   Prephytoene diphosphate -> PPi + H+ + 15-cis-Phytoene  (cytosol_0)
   Genes: kb|g.24956.CDS.852

5. prephytoene diphosphate geranylgeranyl diphosphate geranylgeranyltransferase (rxn05031_c0), EC 2.5.1.32
   Prephytoene diphosphate -> PPi + H+ + Phytoene  (cytosol_0)
   Genes: kb|g.24956.CDS.852

6. carotenoid beta end group lyase decyclizing (rxn03646_c0), EC 5.5.1.19
   Lycopene <-> gamma-Carotene  (cytosol_0)
   Genes: kb|g.24956.CDS.1014

7. carotenoid beta end group lyase decyclizing (rxn11574_c0), EC 5.5.1.19
   gamma-Carotene <-> beta-Carotene  (cytosol_0)
   Genes: kb|g.24956.CDS.1014

8. carotenoid beta end group lyase decyclizing (rxn04771_c0), EC 5.5.1.-, 5.5.1.19
   delta-Carotene <-> alpha-Carotene  (cytosol_0)
   Genes: kb|g.24956.CDS.1014

9. violaxanthin-neoxanthin isomerase (epoxide-opening) (rxn04757_c0), EC 5.3.99.9
   Violaxanthin <-> Neoxanthin  (cytosol_0)
   Genes: kb|g.24956.CDS.977

10. violaxanthin neoxanthin isomerase epoxide opening (rxn04760_c0), EC 5.3.99.9
   9'-cis-Neoxanthin <-> 9-cis-Violaxanthin  (cytosol_0)
   Genes: kb|g.24956.CDS.977